One subsystem of ecoli_k12_genome (kshitijtandon/fisabio-gapseq-workshop), a genome-scale metabolic model of an organism or community that the file does not name: 3 reactions and 1 gene.

1. lactoyl-CoA:propanoate CoA-transferase, EC 2.8.3.1
   Propionate + Lactoyl-CoA <-> H+ + L-Lactate + Propionyl-CoA  (cytosol)
   Genes: NP_416209.1

2. Acetyl-CoA:propanoate CoA-transferase, EC 2.8.3.1
   Acetyl-CoA + Propionate <-> Acetate + Propionyl-CoA  (cytosol)
   Genes: NP_416209.1

3. rxn03798, EC 2.8.3.1
   Acetate + Lactoyl-CoA <-> H+ + L-Lactate + Acetyl-CoA  (cytosol)
   Genes: NP_416209.1

Subsystem: pyruvate fermentation to propanoate II (acrylate pathway)